# Cardiolipin Biosynthesis CL(14:0/18:2(9Z,12Z)/18:1(9Z)/22:5(4Z,7Z,10Z,13Z,16Z)) (SMP0201157, PW202850)

Organism: Homo sapiens
Category: Metabolite Pathway / Metabolic

## Summary
Cardiolipin (CL) is an important component of the inner mitochondrial membrane where it constitutes about 20% of the total lipid composition. It is essential for the optimal function of numerous enzymes that are involved in mitochondrial energy metabolism (Wikipedia). Cardiolipin biosynthesis occurs mainly in the mitochondria, but there also exists an alternative synthesis route for CDP-diacylglycerol that takes place in the endoplasmic reticulum. This second route may supplement this pathway. All membrane-localized enzymes are coloured dark green in the image. First, dihydroxyacetone phosphate (or glycerone phosphate) from glycolysis is used by the cytosolic enzyme glycerol-3-phosphate dehydrogenase [NAD(+)] to synthesize sn-glycerol 3-phosphate. Second, the mitochondrial outer membrane enzyme glycerol-3-phosphate acyltransferase esterifies an acyl-group to the sn-1 position of sn-glycerol 3-phosphate to form 1-acyl-sn-glycerol 3-phosphate (lysophosphatidic acid or LPA). Third, the enzyme 1-acyl-sn-glycerol-3-phosphate acyltransferase converts LPA into phosphatidic acid (PA or 1,2-diacyl-sn-glycerol 3-phosphate) by esterifying an acyl-group to the sn-2 position of the glycerol backbone. PA is then transferred to the inner mitochondrial membrane to continue cardiolipin synthesis. Fourth, magnesium-dependent phosphatidate cytidylyltransferase catalyzes the conversion of PA into CDP-diacylglycerol. Fifth, CDP-diacylglycerol--glycerol-3-phosphate 3-phosphatidyltransferase synthesizes phosphatidylglycerophosphate (PGP). Sixth, phosphatidylglycerophosphatase and protein-tyrosine phosphatase dephosphorylates PGP to form phosphatidylglycerol (PG). Last, cardiolipin synthase catalyzes the synthesis of cardiolipin by transferring a phosphatidyl group from a second CDP-diacylglycerol to PG. It requires a divalent metal cation cofactor.

## Proteins
Glycerol-3-phosphate dehydrogenase [NAD(+)], cytoplasmic (GPD1, P21695); 1-Acyl-sn-glycerol-3-phosphate acyltransferase epsilon (AGPAT5, Q9NUQ2); Phosphatidate cytidylyltransferase 2 (CDS2, O95674); CDP-diacylglycerol--glycerol-3-phosphate 3-phosphatidyltransferase, mitochondrial (PGS1, Q32NB8); Phosphatidylglycerophosphatase and protein-tyrosine phosphatase 1 (PTPMT1, Q8WUK0); Cardiolipin synthase (CRLS1, Q9UJA2); Glycerol-3-phosphate acyltransferase

## Genes in the diagram
GPAM

## Metabolites
CDP-DG(14:0/18:2(9Z,12Z)); CDP-DG(18:1(9Z)/22:5(4Z,7Z,10Z,13Z,16Z)); Coenzyme A; Cytidine monophosphate; Cytidine triphosphate; Dihydroxyacetone phosphate; Glycerol 3-phosphate; Hydrogen Ion; Linoleoyl-CoA; LysoPA(14:0/0:0); NAD; NADH; PA(14:0/18:2(9Z,12Z)); PG(16:0/16:0); PGP(14:0/18:2(9Z,12Z)); Phosphate; Pyrophosphate; Tetradecanoyl-CoA ; Water

## Reactions among these elements
1. Dihydroxyacetone phosphate + NADH => Glycerol 3-phosphate + NAD; enzyme: Glycerol-3-phosphate dehydrogenase [NAD(+)], cytoplasmic (GPD1)
2. CDP-DG(14:0/18:2(9Z,12Z)) + Glycerol 3-phosphate => PGP(14:0/18:2(9Z,12Z)) + Cytidine monophosphate; enzyme: CDP-diacylglycerol--glycerol-3-phosphate 3-phosphatidyltransferase, mitochondrial
3. Tetradecanoyl-CoA  + Glycerol 3-phosphate => Coenzyme A + LysoPA(14:0/0:0); enzyme: Glycerol-3-phosphate acyltransferase (GPAM), glycerol-3-phosphate acyltransferase
4. LysoPA(14:0/0:0) + Linoleoyl-CoA => Coenzyme A + PA(14:0/18:2(9Z,12Z)); enzyme: 1-Acyl-sn-glycerol-3-phosphate acyltransferase epsilon

## References
PMID 16678169, PMID 21173190, PMID 22409430, PMID 18238778, PMID 16460752, PMID 24549054, PMID 7772607, PMID 14702039, PMID 17974005